Valine, leucine, and isoleucine metabolism in Escherichia coli DEC13B
Subsystem of AGORA2 Escherichia coli DEC13B, a genome-scale metabolic model of Escherichia coli DEC13B, version 2.01. It holds 33 reactions and 38 genes.

reaction | equation | compartment | EC | gene rule | PMID
ACOADH2: acyl-CoA dehydrogenase (Isobutiryl-CoA) | 2 isobutyryl-CoA(4-) + O2 -> 2 2-Methylprop-2-enoyl-CoA + 2 H2O | cytosol | 1.3.8.1 | BE67_RS20420 | -
AHCVL: L-2-aminohexanedioate:L-cysteine:L-valine ligase (AMP-forming, valine-inverting) | L-2-aminoadipate(1-) + 3 ATP + L-cysteine + H2O + L-valine <-> 3 AMP + delta(L-2-Aminoadipyl)-L-cysteinyl-D-valine + 3 H+ + 3 Diphosphate | cytosol | - | WP_000593284.1 | -
ALAM: (2S)-alpha-Leucine 2,3-aminomutase | L-leucine <-> (3R)-beta-Leucine | cytosol | - | BE67_RS11255 | -
DHAD1: dihydroxy-acid dehydratase (2,3-dihydroxy-3-methylbutanoate) | (R)-2,3-Dihydroxy-3-methylbutanoate -> 3-methyl-2-oxobutanoate + H2O | cytosol | 4.2.1.9 | 868197.3.3828.peg | -
3MOBS: 3-methyl-2-oxobutanoate synthase | 3-Carboxy-3-hydroxy-4-methylpentanoate + CoA + H+ <-> 3-methyl-2-oxobutanoate + Acetyl-CoA + H2O | cytosol | 2.3.3.13, 4.1.3.12 | 868197.3.65.peg | -
VALTA: Valine Transaminase | 2-Oxoglutarate + L-valine <-> 3-methyl-2-oxobutanoate + L-glutamate | cytosol | 2.6.1.42, 2.6.1.6 | 868197.3.3827_18.peg | -
VPAMTr: Valine-pyruvate aminotransferase, reversible | Pyruvate + L-valine <-> 3-methyl-2-oxobutanoate + L-alanine | cytosol | 2.6.1.66 | 868197.3.3620.peg | -
ILETA: Isoleucine Transaminase | 2-Oxoglutarate + L-isoleucine <-> 3-methyl-2-oxopentanoate + L-glutamate | cytosol | 2.6.1.42 | 868197.3.3827_18.peg | -
OIVD3: 2-oxoisovalerate dehydrogenase (acylating; 3-methyl-2-oxopentanoate) | 3-methyl-2-oxopentanoate + CoA + NAD+ -> 2-methylbutanoyl-CoA(4-) + CO2 + NADH | cytosol | 1.2.1.25 | - | -
ACOAD20: (S)-2-methylbutanoyl-CoA:oxygen 2,3-oxidoreductase | 2 2-methylbutanoyl-CoA(4-) + O2 -> 2 2-methylcrotonoyl-CoA(4-) + 2 H2O | cytosol | 1.3.8.1 | BE67_RS20420 | -
LEUTA: Leucine Transaminase | 2-Oxoglutarate + L-leucine <-> 4-methyl-2-oxopentanoate + L-glutamate | cytosol | 2.6.1.42, 2.6.1.6, 2.6.1.67 | 868197.3.3827_18.peg | -
OIVD1r: 2-oxoisovalerate dehydrogenase (acylating; 4-methyl-2-oxopentaoate) | 4-methyl-2-oxopentanoate + CoA + NAD+ <-> CO2 + Isovaleryl-CoA + NADH | cytosol | 1.2.1.25 | - | -
HIBD: 3 hydroxyisobutyrate dehydrogenase | 3-hydroxy-2-methylpropanoate + NAD+ -> 2-methyl-3-oxopropanoate + H+ + NADH | cytosol | 1.1.1.31 | BE67_RS10895 or BE67_RS03245 | -
IPMD2: (2R,3S)-3-methylmalate:NAD+ oxidoreductase | D-erythro-3-Methylmalate + NAD+ -> 2-Oxobutanoate + CO2 + NADH | cytosol | - | 868197.3.64.peg | -
ACHBPL: (S)-2-Aceto-2-hydroxybutanoate pyruvate-lyase (carboxylating) | 2-Oxobutanoate + Hydroxy ethyl Thiamin diphosphate <-> (S)-2-Aceto-2-hydroxybutanoate + Thiamine diphosphate | cytosol | 2.2.1.6 | 868197.3.3731_7.peg or 868197.3.3732_6.peg or 868197.3.3825_6.peg or 868197.3.3826_7.peg or 868197.3.69_6.peg or 868197.3.70_7.peg | -
2AHBUTI: (S)-2-Aceto-2-hydroxybutanoate isomerase | (S)-2-Aceto-2-hydroxybutanoate <-> (R)-3-Hydroxy-3-methyl-2-oxopentanoate | cytosol | 1.1.1.86, 5.4.99.3 | (BE67_RS03595 or WP_000024951.1) or (WP_000024951.1 or BE67_RS03595) | -
23DHMPO: (R)-2,3-Dihydroxy-3-methylpentanoate:NADP+ oxidoreductase | (R)-2,3-Dihydroxy-3-methylpentanoate + NADP+ <-> (R)-3-Hydroxy-3-methyl-2-oxopentanoate + H+ + NADPH | cytosol | 1.1.1.86 | (WP_000024951.1 or BE67_RS03595) or (WP_000024951.1 or BE67_RS03595) | -
KARA2: ketol-acid reductoisomerase (2-Acetolactate) | (S)-2-Aceto-2-hydroxybutanoate + H+ + NADPH <-> (R)-2,3-Dihydroxy-3-methylpentanoate + NADP+ | cytosol | 1.1.1.86 | 868197.3.3831.peg | -
DHAD2: Dihydroxy-acid dehydratase (2,3-dihydroxy-3-methylpentanoate) | (R)-2,3-Dihydroxy-3-methylpentanoate -> 3-methyl-2-oxopentanoate + H2O | cytosol | 4.2.1.9 | 868197.3.3828.peg | -
ACLS_a: pyruvatethiamin diphosphate acetaldehydetransferase | H+ + Pyruvate + Thiamine diphosphate -> CO2 + Hydroxy ethyl Thiamin diphosphate | cytosol | 2.2.1.6 | ((BE67_RS04100 or BE67_RS03625 or BE67_RS21240) and (BE67_RS21235 or WP_001252744.1 or BE67_RS03620 or BE67_RS04105)) or (BE67_RS21070 or WP_000003820.1) or WP_000168480.1 | -
ACLS_b: 2-Acetolactate pyruvate-lyase (carboxylating) | (S)-2-Acetolactate + Thiamine diphosphate <-> Hydroxy ethyl Thiamin diphosphate + Pyruvate | cytosol | 2.2.1.6 | 868197.3.3731_7.peg or 868197.3.3732_6.peg or 868197.3.3825_6.peg or 868197.3.3826_7.peg or 868197.3.69_6.peg or 868197.3.70_7.peg | -
ACLS: acetolactate synthase | H+ + 2 Pyruvate -> (S)-2-Acetolactate + CO2 | cytosol | 2.2.1.6 | WP_000168480.1 | -
ALACI: (S)-2-Acetolactate isomerase | (S)-2-Acetolactate <-> 2-Oxo-3-hydroxyisovalerate | cytosol | 5.4.99.3, 1.1.1.86 | 868197.3.3831.peg | -
KARA3: ketol-acid reductoisomerase (2,3-dihydroxy-3-methylbutanoate) | (R)-2,3-Dihydroxy-3-methylbutanoate + NADP+ <-> 2-Oxo-3-hydroxyisovalerate + H+ + NADPH | cytosol | 1.1.1.86 | 868197.3.3831.peg | -
KARA1: ketol-acid reductoisomerase (2,3-dihydroxy-3-methylbutanoate) | (R)-2,3-Dihydroxy-3-methylbutanoate + NADP+ <-> (S)-2-Acetolactate + H+ + NADPH | cytosol | 1.1.1.86 | 868197.3.3831.peg | -
LPAMS: Lipoamide synthase | S-Acetyldihydrolipoamide + Thiamine diphosphate -> Hydroxy ethyl Thiamin diphosphate + lipoamide | cytosol | 1.2.4.1 | WP_000003820.1 or BE67_RS21070 | -
IPMDr: 3-isopropylmalate dehydrogenase (EC 1.1.1.85) | 3-Carboxy-2-hydroxy-4-methylpentanoate + NAD+ <-> 3-Carboxy-4-methyl-2-oxopentanoate + H+ + NADH | cytosol | 1.1.1.85 | 868197.3.64.peg | -
OMCDC: 2-Oxo-4-methyl-3-carboxypentanoate decarboxylation | 3-Carboxy-4-methyl-2-oxopentanoate + H+ -> 4-methyl-2-oxopentanoate + CO2 | cytosol | 1.1.1.85 | - | -
IPPMIa: 3-isopropylmalate dehydratase | 3-Carboxy-2-hydroxy-4-methylpentanoate <-> 2-Isopropylmaleate + H2O | cytosol | 4.2.1.33 | 868197.3.62_16.peg or 868197.3.63_15.peg | -
IPPMIb: 2-isopropylmalate hydratase | 2-Isopropylmaleate + H2O <-> 3-Carboxy-3-hydroxy-4-methylpentanoate | cytosol | 4.2.1.33 | 868197.3.62_16.peg or 868197.3.63_15.peg | -
MACCOAT: 2-Methylacetyl-CoA thiolase | 2-methylacetoacetyl-CoA(4-) + CoA -> Acetyl-CoA + Propanoyl-CoA | cytosol | 2.3.1.16 | WP_000531936.1 or BE67_RS11450 or WP_000438742.1 or BE67_RS10890 or BE67_RS03250 | -
MMCD: Methylmalonyl Coenzyme A Decarboxylase | H+ + (S)-methylmalonyl-CoA(5-) -> CO2 + Propanoyl-CoA | cytosol | 4.1.1.9 | BE67_RS07970 or WP_000122058.1 | -
MMCOAHL: (2R,3S)-2-methylmalyl-CoA hydro-lyase (2-methylfumaryl-CoA-forming) | L-erythro-3-Methylmalyl-CoA <-> H2O + H+ + Mesaconyl-CoA | cytosol | - | BE67_RS10895 or BE67_RS03245 | -

Genes: WP_000024951.1, BE67_RS03595, 868197.3.65.peg, 868197.3.3731_7.peg, 868197.3.3732_6.peg, 868197.3.3825_6.peg, 868197.3.3826_7.peg, 868197.3.69_6.peg, 868197.3.70_7.peg, WP_000168480.1, BE67_RS04100, BE67_RS03625, BE67_RS21240, BE67_RS21235, WP_001252744.1, BE67_RS03620, BE67_RS04105, BE67_RS21070, WP_000003820.1, BE67_RS20420, WP_000593284.1, 868197.3.3831.peg, BE67_RS11255, 868197.3.3828.peg, BE67_RS10895, BE67_RS03245, 868197.3.3827_18.peg, 868197.3.64.peg, 868197.3.62_16.peg, 868197.3.63_15.peg, WP_000531936.1, BE67_RS11450, WP_000438742.1, BE67_RS10890, BE67_RS03250, BE67_RS07970, WP_000122058.1, 868197.3.3620.peg